Beta-alanine metabolism in Enterobacter aerogenes EA1509E
Subsystem of AGORA2 Enterobacter aerogenes EA1509E, a genome-scale metabolic model of Enterobacter aerogenes EA1509E, version 2.01. It holds 9 reactions and 27 genes.

- trimethylenediaminium + H2O + O2 → beta-Aminopropion aldehyde + Hydrogen peroxide + Ammonium in the cytosol. 1, 3-Diaminopropane:Oxygen Oxidoreductase (Deaminating), encoded by WP_015366331.1. MetaNetX MNXR94687.
- beta-Aminopropion aldehyde + H2O + NAD+ → beta-alanine + 2 H+ + NADH in the cytosol. Beta-Aminopropion Aldehyde:NAD+ Oxidoreductase, encoded by EAEROS_RS23215 or WP_015367822.1 or EAEROS_RS13055 or gapA or I6L72_RS20460 or EAEROS_RS22835 or WP_015370094.1 or EAEROS_RS08700 or WP_015369755.1 or EAEROS_RS24880. MetaNetX MNXR95891.
- Anserine + H2O ⇌ 3-Methylhistidine + beta-alanine in the cytosol. beta-Alanyl-N(pai)-methyl-L-histidine hydrolase, encoded by WP_015368836.1.
- beta-Alanopine + H2O + NAD+ ⇌ beta-alanine + H+ + NADH + Pyruvate in the cytosol. N-(D-1-carboxyethyl)-beta-alanine:NAD+ oxidoreductase(beta-alanine-forming), encoded by folA or EAEROS_RS00875 or EAEROS_RS15395.
- H2O + N-Acetyl-beta-alanine ⇌ Acetate + beta-alanine in the cytosol. N-Acetyl-beta-alanine amidohydrolase, encoded by nagA or EAEROS_RS12465 or WP_015369551.1 or EAEROS_RS22175.
- 4-Aminobutanal + H2O + NAD+ → 4-Aminobutanoate + 2 H+ + NADH in the cytosol. Aminobutyraldehyde Dehydrogenase (EC 1.2.1.-, 1.2.1.19, 1.2.1.3), encoded by (gapA or EAEROS_RS22835 or I6L72_RS20460 or EAEROS_RS13055 or WP_015367822.1 or EAEROS_RS23215 or EAEROS_RS24880 or WP_015369755.1 or WP_015370094.1 or EAEROS_RS08700) or (EAEROS_RS06115 or EAEROS_RS06105) or (EAEROS_RS20950 or WP_015369342.1 or I6L72_RS16820). Rhea 19108; KEGG R02549; MetaNetX MNXR95191.
- 4-Aminobutanal + H2O + NADP+ ⇌ 4-Aminobutanoate + 2 H+ + NADPH in the cytosol. 4-Aminobutyraldehyde:nad[c]+ oxidoreductase (EC 1.2.1.3), encoded by WP_015370094.1 or EAEROS_RS08700 or WP_015369755.1 or EAEROS_RS24880 or EAEROS_RS23215 or WP_015367822.1 or gapA or I6L72_RS20460 or EAEROS_RS22835 or EAEROS_RS13055. MetaNetX MNXR14923.
- L-aspartate + H+ → beta-alanine + CO2 in the cytosol. Aspartate 1-Decarboxylase (EC 4.1.1.11, 4.1.1.15), encoded by 935296.3.2982.peg. Rhea 19500; KEGG R00489; MetaNetX MNXR96077.
- beta-Alanyl-CoA ⇌ H+ + Ammonium + acryloyl-CoA(4-) in the cytosol. beta-Alanyl-CoA cmmonia-lyase, encoded by EAEROS_RS18780 or argH.

Genes: WP_015366331.1, gapA, EAEROS_RS22835, I6L72_RS20460, EAEROS_RS13055, WP_015367822.1, EAEROS_RS23215, EAEROS_RS24880, WP_015369755.1, WP_015370094.1, EAEROS_RS08700, EAEROS_RS06115, EAEROS_RS06105, EAEROS_RS20950, WP_015369342.1, I6L72_RS16820, 935296.3.2982.peg, EAEROS_RS18780, argH, WP_015368836.1, folA, EAEROS_RS00875, EAEROS_RS15395, nagA, EAEROS_RS12465, WP_015369551.1, EAEROS_RS22175